Automatic model generated with PRIAM (SantosRAC/UNICAMP_RACSMaster): Riboflavin metabolism
Organism: an organism or community that the file does not name
4 reactions and 4 genes.
The model file names no subsystems; reactions are grouped by the subsystem or pathway that their identifiers have in BiGG, VMH, KEGG or MetaCyc, so a group may be only a fragment of its pathway.

reaction | equation | compartment | EC | gene rule | PMID
GTP 7,8-8,9-dihydrolase (pyrophosphate-forming) | GTP + 3 H2O ⇌ Formate + 2,5-Diamino-6-(5-phospho-D-ribosylamino)pyrimidin-4(3H)-one + Diphosphate | UNK_COMP | - | evm_model_KI545857_1_127 | -
3,4-Dihydroxy-2-butanone 4-phosphate synthase | D-Ribulose 5-phosphate ⇌ Formate + L-3,4-Dihydroxybutan-2-one 4-phosphate | UNK_COMP | - | evm_model_KI545868_1_101 | -
6,7-Dimethyl-8-(1-D-ribityl)lumazine:6,7-dimethyl-8-(1-D-ribityl) | L-3,4-Dihydroxybutan-2-one 4-phosphate + 5-Amino-6-(1-D-ribitylamino)uracil ⇌ Orthophosphate + 6,7-Dimethyl-8-(D-ribityl)lumazine + 2 H2O | UNK_COMP | - | evm_model_KI545892_1_261 | -
6,7-Dimethyl-8-(1-D-ribityl)lumazine:6,7-dimethyl-8-(1-D-ribityl) | 2 6,7-Dimethyl-8-(D-ribityl)lumazine ⇌ 5-Amino-6-(1-D-ribitylamino)uracil + Riboflavin | UNK_COMP | - | evm_model_KI545862_1_270 | -